One subsystem of 1953021.0 (lanl/friendlyNets), a genome-scale metabolic model of Selenomonadaceae bacterium UBA2829: 3 reactions and 2 genes.
The model file names no subsystems; reactions are grouped by the subsystem or pathway that their identifiers have in BiGG, VMH, KEGG or MetaCyc, so a group may be only a fragment of its pathway.

reaction | equation | compartment | EC | gene rule | PMID
Sedoheptulose 1,7-bisphosphate D-glyceraldehyde-3-phosphate-lyase | Sedoheptulose 1,7-bisphosphate <=> D-Erythrose4-phosphate + Glycerone-phosphate | cytosol | 4.1.2.-, 4.1.2.13 | MCR5833555.1 | -
D-Fructose 6-phosphate:D-glyceraldehyde-3-phosphate glycolaldehyde transferase | D-fructose-6-phosphate + Glyceraldehyde3-phosphate <=> D-Xylulose5-phosphate + D-Erythrose4-phosphate | cytosol | 2.2.1.1 | MCR5834013.1 | -
D-fructose-6-phosphate D-erythrose-4-phosphate-lyase (adding phosphate, acetyl-phosphate-forming) | Phosphate + 6-O-phosphonato-beta-D-fructofuranose => H2O + Acetylphosphate + D-Erythrose4-phosphate | cytosol | 4.1.2.22 | - | -

Genes: MCR5833555.1, MCR5834013.1

Subsystem: Carbon fixation in photosynthetic organisms